Xenobiotic tolerance in an organism or community that the file does not name
Subsystem of SRR9206274.asm1 (Gibbons-Lab/2021_microbiome_course_data), a genome-scale metabolic model of an organism or community that the file does not name. It holds 11 reactions and 3 genes.
The model file names no subsystems; reactions are grouped by the subsystem or pathway that their identifiers have in BiGG, VMH, KEGG or MetaCyc, so a group may be only a fragment of its pathway.

1. TNT nitroreductase 4 Hydroxylamino 2 6 dinitrotoluene (TNTR1)
   H+ + 2 Nicotinamide adenine dinucleotide phosphate - reduced + 2 4 6 Trinitrotoluene -> 4 Hydroxylamino 2 6 dinitrotoluene + H2O + 2 Nicotinamide adenine dinucleotide phosphate  (cytosol)
   Genes: k141_131_219

2. 2 4 6 dinitrotoluene meisenheimer dihydrideTNT derived hydroxylamines condensation (TNTHAC1)
   4 Hydroxylamino 2 6 dinitrotoluene + 2 4 6 trinitrotoluene Meisenheimer dihydride complex -> N N bis 3 5 dinitrotolyl amine + H2O + Nitrite  (cytosol)
   Genes: none (spontaneous)

3. N N bis 3 5 dinitrotolyl  amine extrusion pump (DNTAep)
   N N bis 3 5 dinitrotolyl amine [cytosol] + H+ [periplasm] -> N N bis 3 5 dinitrotolyl amine [extracellular space] + H+ [cytosol]
   Genes: k141_110_42 and k141_132_19

4. TNT nitroreductase 4 Hydroxylamino 2 6 dinitrotoluene (TNTR1x)
   H+ + 2 Nicotinamide adenine dinucleotide - reduced + 2 4 6 Trinitrotoluene -> 4 Hydroxylamino 2 6 dinitrotoluene + H2O + 2 Nicotinamide adenine dinucleotide  (cytosol)
   Genes: k141_131_219

5. TNT nitroreductase 2 Hydroxylamino 4 6 dinitrotoluene (TNTR2)
   H+ + 2 Nicotinamide adenine dinucleotide phosphate - reduced + 2 4 6 Trinitrotoluene -> 2 Hydroxylamino 4 6 dinitrotoluene + H2O + 2 Nicotinamide adenine dinucleotide phosphate  (cytosol)
   Genes: k141_131_219

6. 2 4 6 dinitrotoluene meisenheimer dihydrideTNT derived hydroxylamines condensation (TNTHAC2)
   2 Hydroxylamino 4 6 dinitrotoluene + 2 4 6 trinitrotoluene Meisenheimer dihydride complex -> N 2 methyl 3 5 dinitrophenyl 4 methyl 3 5 dinitroaniline + H2O + Nitrite  (cytosol)
   Genes: none (spontaneous)

7. N  2 methyl 3 5 dinitrophenyl  4 methyl 3 5 dinitroaniline extrusion pump (MDNTHAep)
   N 2 methyl 3 5 dinitrophenyl 4 methyl 3 5 dinitroaniline [cytosol] + H+ [periplasm] -> N 2 methyl 3 5 dinitrophenyl 4 methyl 3 5 dinitroaniline [extracellular space] + H+ [cytosol]
   Genes: k141_110_42 and k141_132_19

8. TNT nitroreductase 2 Hydroxylamino 4 6 dinitrotoluene (TNTR2x)
   H+ + 2 Nicotinamide adenine dinucleotide - reduced + 2 4 6 Trinitrotoluene -> 2 Hydroxylamino 4 6 dinitrotoluene + H2O + 2 Nicotinamide adenine dinucleotide  (cytosol)
   Genes: k141_131_219

9. TNT nitroreductase Meisenheimer monohydride complex forming (TNTR3)
   H+ + Nicotinamide adenine dinucleotide phosphate - reduced + 2 2 4 6 Trinitrotoluene -> Nicotinamide adenine dinucleotide phosphate + 2 2 4 6 Trinitrotoluene Meisenheimer monohydride complex  (cytosol)

10. TNT nitroreductase Meisenheimer dihydride complex forming (TNTR4)
   H+ + Nicotinamide adenine dinucleotide phosphate - reduced + 2 2 4 6 Trinitrotoluene Meisenheimer monohydride complex -> Nicotinamide adenine dinucleotide phosphate + 2 2 4 6 trinitrotoluene Meisenheimer dihydride complex  (cytosol)

11. 2 4 6 trinitrotoluene extrusion pump (TNTep)
   H+ [periplasm] + 2 4 6 Trinitrotoluene [cytosol] -> H+ [cytosol] + 2 4 6 Trinitrotoluene [extracellular space]
   Genes: k141_110_42 and k141_132_19

Genes: k141_110_42, k141_132_19, k141_131_219